AGORA2 Streptococcus agalactiae FSL S3 062: Glycine, serine, alanine, and threonine metabolism
Organism: Streptococcus agalactiae FSL S3 062
15 reactions and 17 genes.

- 3,4-Dihydroxypyridine + O-Acetyl-L-serine ⇌ 3-(3,4-Dihydroxypyridin-1-yl)-L-alanine + Acetate + 2 H+ in the cytosol. O3-Acetyl-L-serine acetate-lyase (adding 3,4-dihydroxypyridin-1-yl), encoded by SAG0011_RS0111455 or WP_000262519.1.
- L-aspartate + ATP → 4-Phospho-L-aspartate + ADP in the cytosol. aspartate kinase, irreversible, encoded by SAG0011_RS0108755.
- L-Aspartate 4-semialdehyde + NADP+ + phosphate ⇌ 4-Phospho-L-aspartate + H+ + NADPH in the cytosol. aspartate-semialdehyde dehydrogenase (EC 1.2.1.11), encoded by (WP_000542446.1 or SAG0011_RS0107205) or (WP_000542446.1 or SAG0011_RS0107205).
- Choline + NAD+ → betaine aldehyde + H+ + NADH in the cytosol. choline dehydrogenase (EC 1.1.1.-, 1.1.1.1), encoded by WP_001200715.1.
- H+ + 3-hydroxypyruvate + NADH ⇌ D-glycerate + NAD+ in the cytosol. glycerate dehydrogenase (EC 1.1.1.29), encoded by SAG0011_RS0107015 or SAG0011_RS0107015 or SAG0011_RS0107015.
- H+ + 3-hydroxypyruvate + NADPH ⇌ D-glycerate + NADP+ in the cytosol. Glycerate dehydrogenase (NADP) (EC 1.1.1.79, 1.1.1.81), encoded by SAG0011_RS0107015 or SAG0011_RS0107015.
- L-homoserine + NAD+ ⇌ L-Aspartate 4-semialdehyde + H+ + NADH in the cytosol. homoserine dehydrogenase (NADH) (EC 1.1.1.3), encoded by (SAG0011_RS0101165 or WP_000152823.1) or (SAG0011_RS0101165 or WP_000152823.1).
- L-homoserine + NADP+ ⇌ L-Aspartate 4-semialdehyde + H+ + NADPH in the cytosol. homoserine dehydrogenase (NADPH) (EC 1.1.1.3), encoded by (SAG0011_RS0101165 or WP_000152823.1) or (SAG0011_RS0101165 or WP_000152823.1).
- ATP + L-homoserine → ADP + H+ + O-phosphonato-L-homoserine(2-) in the cytosol. homoserine kinase (EC 2.7.1.39), encoded by WP_001220331.1 or SAG0011_RS0101160.
- 3-Phospho-D-glycerate + NAD+ ⇌ 3-phosphonatooxypyruvate(3-) + H+ + NADH in the cytosol. 3-Phospho-D-glycerateNAD+ 2-oxidoreductase (EC 1.1.1.95), encoded by SAG0011_RS0109870.
- 3-phosphonatooxypyruvate(3-) + L-glutamate → 2-Oxoglutarate + O-Phospho-L-serine in the cytosol. Phosphoserine Transaminase (EC 2.6.1.52), encoded by SAG0011_RS0109880.
- H2O + O-Phospho-L-serine → phosphate + L-serine in the cytosol. Phosphoserine Phosphatase (L-Serine) (EC 3.1.3.3), encoded by SAG0011_RS0102540.
- L-serine + 5,6,7,8-Tetrahydrofolate ⇌ Glycine + H2O + 5,10-Methylenetetrahydrofolate in the cytosol. Glycine Hydroxymethyltransferase, Reversible (EC 2.1.2.1), encoded by SAG0011_RS0108825 or WP_000575546.1.
- L-threonine ⇌ Acetaldehyde + Glycine in the cytosol. Threonine Aldolase (EC 4.1.2.5), encoded by SAG0011_RS0111035.
- L-threonine → 2-Oxobutanoate + Ammonium in the cytosol. L-Threonine Deaminase (EC 4.3.1.19), no gene assigned.

Genes: SAG0011_RS0111455, WP_000262519.1, WP_000542446.1, SAG0011_RS0107205, SAG0011_RS0108755, WP_001200715.1, SAG0011_RS0108825, WP_000575546.1, SAG0011_RS0107015, SAG0011_RS0101165, WP_000152823.1, WP_001220331.1, SAG0011_RS0101160, SAG0011_RS0109870, SAG0011_RS0109880, SAG0011_RS0102540, SAG0011_RS0111035